A KEGG organism pathway
Organism: Nissabacter sp. SGAir0207 (Prokaryotes > Bacteria > Enterobacteria > Nissabacter) (part 2 of 10)
Derived from the reference map by orthology, which does not show that the pathway is active here.

## Reaction sequence 5
8) 1-(5-Phospho-D-ribosyl)-5-amino-4-imidazolecarboxylate <=> 1-(5'-Phosphoribosyl)-5-amino-4-(N-succinocarboxamide)-imidazole. ATP + 1-(5-Phospho-D-ribosyl)-5-amino-4-imidazolecarboxylate + L-Aspartate <=> ADP + Orthophosphate + 1-(5'-Phosphoribosyl)-5-amino-4-(N-succinocarboxamide)-imidazole (R04591, EC 6.3.2.6). Catalysed by phosphoribosylaminoimidazole-succinocarboxamide synthase: C1N62_04240.
9) 1-(5'-Phosphoribosyl)-5-amino-4-(N-succinocarboxamide)-imidazole <=> 1-(5'-Phosphoribosyl)-5-amino-4-imidazolecarboxamide. 1-(5'-Phosphoribosyl)-5-amino-4-(N-succinocarboxamide)-imidazole <=> Fumarate + 1-(5'-Phosphoribosyl)-5-amino-4-imidazolecarboxamide (R04559, EC 4.3.2.2). Catalysed by adenylosuccinate lyase: C1N62_10000.
10) 1-(5'-Phosphoribosyl)-5-amino-4-imidazolecarboxamide <=> 1-(5'-Phosphoribosyl)-5-formamido-4-imidazolecarboxamide. 10-Formyltetrahydrofolate + 1-(5'-Phosphoribosyl)-5-amino-4-imidazolecarboxamide <=> Tetrahydrofolate + 1-(5'-Phosphoribosyl)-5-formamido-4-imidazolecarboxamide (R04560, EC 2.1.2.3). Catalysed by phosphoribosylaminoimidazolecarboxamide formyltransferase / IMP cyclohydrolase: purH (C1N62_15930).
11) 1-(5'-Phosphoribosyl)-5-formamido-4-imidazolecarboxamide <=> IMP. IMP + H2O <=> 1-(5'-Phosphoribosyl)-5-formamido-4-imidazolecarboxamide (R01127, EC 3.5.4.10). Catalysed by phosphoribosylaminoimidazolecarboxamide formyltransferase / IMP cyclohydrolase: purH.

## Reaction sequence 6
1) beta-D-Glucose 6-phosphate <=> D-Glucono-1,5-lactone 6-phosphate. beta-D-Glucose 6-phosphate + NADP+ <=> D-Glucono-1,5-lactone 6-phosphate + NADPH + H+ (R02736, EC 1.1.1.363, 1.1.1.49). Catalysed by glucose-6-phosphate 1-dehydrogenase: zwf (C1N62_07685). Alternatively: beta-D-Glucose 6-phosphate + NAD+ <=> D-Glucono-1,5-lactone 6-phosphate + NADH + H+ (R10907, EC 1.1.1.363). Catalysed by glucose-6-phosphate 1-dehydrogenase: zwf.
2) D-Glucono-1,5-lactone 6-phosphate <=> 6-Phospho-D-gluconate. D-Glucono-1,5-lactone 6-phosphate + H2O <=> 6-Phospho-D-gluconate (R02035, EC 3.1.1.31). Catalysed by 6-phosphogluconolactonase: pgl (C1N62_07690); 6-phosphogluconolactonase: C1N62_11690.
3) 6-Phospho-D-gluconate <=> D-Ribulose 5-phosphate. 6-Phospho-D-gluconate + NADP+ <=> D-Ribulose 5-phosphate + CO2 + NADPH + H+ (R01528, EC 1.1.1.44). Catalysed by 6-phosphogluconate dehydrogenase: C1N62_06435. Alternatively: 6-Phospho-D-gluconate + NAD+ <=> D-Ribulose 5-phosphate + CO2 + NADH + H+ (R10221, EC 1.1.1.343). Catalysed by 6-phosphogluconate dehydrogenase: C1N62_06435.
4) D-Ribulose 5-phosphate <=> D-Xylulose 5-phosphate (R01529, EC 5.1.3.1). Catalysed by ribulose-phosphate 3-epimerase: C1N62_01105.
5) From the product of step 3: D-Ribulose 5-phosphate <=> D-Ribose 5-phosphate. D-Ribose 5-phosphate <=> D-Ribulose 5-phosphate (R01056, EC 5.3.1.6). Catalysed by ribose 5-phosphate isomerase A: C1N62_02840.
6) D-Ribose 5-phosphate + D-Xylulose 5-phosphate <=> Sedoheptulose 7-phosphate + D-Glyceraldehyde 3-phosphate. Sedoheptulose 7-phosphate + D-Glyceraldehyde 3-phosphate <=> D-Ribose 5-phosphate + D-Xylulose 5-phosphate (R01641, EC 2.2.1.1). Catalysed by transketolase: tkt (C1N62_02800), tkt (C1N62_04320), C1N62_04950, C1N62_04955, C1N62_17670, C1N62_17675.
7) Sedoheptulose 7-phosphate + D-Glyceraldehyde 3-phosphate <=> D-Erythrose 4-phosphate + D-Fructose 6-phosphate (R08575, EC 2.2.1.2). Catalysed by transaldolase: tal (C1N62_04325), tal (C1N62_14620).
8) D-Erythrose 4-phosphate + D-Xylulose 5-phosphate <=> D-Fructose 6-phosphate + D-Glyceraldehyde 3-phosphate. D-Fructose 6-phosphate + D-Glyceraldehyde 3-phosphate <=> D-Erythrose 4-phosphate + D-Xylulose 5-phosphate (R01067, EC 2.2.1.1). Catalysed by transketolase: tkt, C1N62_04950, C1N62_04955, C1N62_17670, C1N62_17675.
9) D-Fructose 6-phosphate <=> alpha-D-Glucose 6-phosphate. alpha-D-Glucose 6-phosphate <=> D-Fructose 6-phosphate (R13199, EC 5.3.1.9). Catalysed by glucose-6-phosphate isomerase: C1N62_15845; glucose-6-phosphate isomerase, archaeal: C1N62_14495, C1N62_14535, C1N62_14540.
10) alpha-D-Glucose 6-phosphate <=> beta-D-Glucose 6-phosphate (R02739, EC 5.1.3.15, 5.3.1.9). Catalysed by glucose-6-phosphate 1-epimerase: C1N62_07960; glucose-6-phosphate isomerase: C1N62_15845; glucose-6-phosphate isomerase, archaeal: C1N62_14495, C1N62_14535, C1N62_14540.

## Reaction sequence 7
1) Pyruvate <=> (S)-2-Acetolactate. (S)-2-Acetolactate + CO2 <=> 2 Pyruvate (R00226, EC 2.2.1.6). Catalysed by acetolactate synthase I/II/III large subunit: C1N62_14295, C1N62_16660; acetolactate synthase I/III small subunit: C1N62_14290; acetolactate synthase II small subunit: C1N62_16655.
2) (S)-2-Acetolactate <=> 3-Hydroxy-3-methyl-2-oxobutanoic acid (R05071, EC 1.1.1.86). Catalysed by ketol-acid reductoisomerase: C1N62_16630.
3) 3-Hydroxy-3-methyl-2-oxobutanoic acid => (R)-2,3-Dihydroxy-3-methylbutanoate. (R)-2,3-Dihydroxy-3-methylbutanoate + NADP+ <=> 3-Hydroxy-3-methyl-2-oxobutanoic acid + NADPH + H+ (R04440, EC 1.1.1.86). Catalysed by ketol-acid reductoisomerase: C1N62_16630.
Alternative to steps 2-3: (S)-2-Acetolactate => (R)-2,3-Dihydroxy-3-methylbutanoate. (R)-2,3-Dihydroxy-3-methylbutanoate + NADP+ <=> (S)-2-Acetolactate + NADPH + H+ (R04439, EC 1.1.1.86). Catalysed by ketol-acid reductoisomerase: C1N62_16630.
4) (R)-2,3-Dihydroxy-3-methylbutanoate <=> 3-Methyl-2-oxobutanoic acid. (R)-2,3-Dihydroxy-3-methylbutanoate <=> 3-Methyl-2-oxobutanoic acid + H2O (R04441, EC 4.2.1.9). Catalysed by dihydroxy-acid dehydratase: C1N62_16645.
5) 3-Methyl-2-oxobutanoic acid <=> L-Valine. L-Valine + 2-Oxoglutarate <=> 3-Methyl-2-oxobutanoic acid + L-Glutamate (R01214, EC 2.6.1.42). Catalysed by branched-chain amino acid aminotransferase: C1N62_16650.
6) New starting compound: 2-Oxobutanoate <=> (S)-2-Aceto-2-hydroxybutanoate. Pyruvate + 2-Oxobutanoate <=> (S)-2-Aceto-2-hydroxybutanoate + CO2 (R08648, EC 2.2.1.6). Catalysed by acetolactate synthase I/II/III large subunit: C1N62_14295, C1N62_16660; acetolactate synthase I/III small subunit: C1N62_14290; acetolactate synthase II small subunit: C1N62_16655.
7) (S)-2-Aceto-2-hydroxybutanoate <=> (R)-3-Hydroxy-3-methyl-2-oxopentanoate (R05069, EC 1.1.1.86). Catalysed by ketol-acid reductoisomerase: C1N62_16630.
8) (R)-3-Hydroxy-3-methyl-2-oxopentanoate => (R)-2,3-Dihydroxy-3-methylpentanoate. (R)-2,3-Dihydroxy-3-methylpentanoate + NADP+ <=> (R)-3-Hydroxy-3-methyl-2-oxopentanoate + NADPH + H+ (R05068, EC 1.1.1.86). Catalysed by ketol-acid reductoisomerase: C1N62_16630.
9) (R)-2,3-Dihydroxy-3-methylpentanoate <=> (S)-3-Methyl-2-oxopentanoic acid. (R)-2,3-Dihydroxy-3-methylpentanoate <=> (S)-3-Methyl-2-oxopentanoic acid + H2O (R05070, EC 4.2.1.9). Catalysed by dihydroxy-acid dehydratase: C1N62_16645.
10) (S)-3-Methyl-2-oxopentanoic acid <=> L-Isoleucine. L-Isoleucine + 2-Oxoglutarate <=> (S)-3-Methyl-2-oxopentanoic acid + L-Glutamate (R02199, EC 2.6.1.42). Catalysed by branched-chain amino acid aminotransferase: C1N62_16650.

## Reaction sequence 8
1) L-Glutamate <=> L-Glutamyl-tRNA(Glu). tRNA(Glu) + L-Glutamate + ATP <=> L-Glutamyl-tRNA(Glu) + Diphosphate + AMP (R05578, EC 6.1.1.17). Catalysed by glutamyl-tRNA synthetase: C1N62_04550.
2) L-Glutamyl-tRNA(Glu) <=> (S)-4-Amino-5-oxopentanoate. L-Glutamyl-tRNA(Glu) + NADPH + H+ <=> (S)-4-Amino-5-oxopentanoate + tRNA(Glu) + NADP+ (R04109, EC 1.2.1.70). Catalysed by glutamyl-tRNA reductase: C1N62_07445.
3) (S)-4-Amino-5-oxopentanoate <=> 5-Aminolevulinate. 5-Aminolevulinate <=> (S)-4-Amino-5-oxopentanoate (R02272, EC 5.4.3.8). Catalysed by glutamate-1-semialdehyde 2,1-aminomutase: hemL (C1N62_13970).
4) 5-Aminolevulinate <=> Porphobilinogen. 2 5-Aminolevulinate <=> Porphobilinogen + 2 H2O (R00036, EC 4.2.1.24). Catalysed by porphobilinogen synthase: C1N62_16180.
5) Porphobilinogen <=> Hydroxymethylbilane. 4 Porphobilinogen + H2O <=> Hydroxymethylbilane + 4 Ammonia (R00084, EC 2.5.1.61). Catalysed by hydroxymethylbilane synthase: C1N62_16500.
6) Hydroxymethylbilane <=> Uroporphyrinogen III. Hydroxymethylbilane <=> Uroporphyrinogen III + H2O (R03165, EC 4.2.1.75). Catalysed by uroporphyrinogen-III synthase: C1N62_16505.
7) Uroporphyrinogen III <=> Coproporphyrinogen III. Uroporphyrinogen III <=> Coproporphyrinogen III + 4 CO2 (R03197, EC 4.1.1.37). Catalysed by uroporphyrinogen decarboxylase: C1N62_15960.
8) Coproporphyrinogen III <=> Protoporphyrinogen IX. Coproporphyrinogen III + Oxygen <=> Protoporphyrinogen IX + 2 CO2 + 2 H2O (R03220, EC 1.3.3.3). Catalysed by coproporphyrinogen III oxidase: C1N62_04370. Alternatively: Coproporphyrinogen III + 2 S-Adenosyl-L-methionine <=> Protoporphyrinogen IX + 2 CO2 + 2 L-Methionine + 2 5'-Deoxyadenosine (R06895, EC 1.3.98.3). Catalysed by oxygen-independent coproporphyrinogen III oxidase: hemN (C1N62_17285).
9) Protoporphyrinogen IX <=> Protoporphyrin. Protoporphyrinogen IX + 3 Quinone <=> Protoporphyrin + 3 Hydroquinone (R09489, EC 1.3.5.3). Catalysed by menaquinone-dependent protoporphyrinogen oxidase: C1N62_16130.
10) Protoporphyrin <=> Heme. Protoporphyrin + Fe2+ <=> Heme + 2 H+ (R00310, EC 4.98.1.1). Catalysed by protoporphyrin/coproporphyrin ferrochelatase: C1N62_12590.

## Reaction sequence 9
1) 5-Phospho-alpha-D-ribose 1-diphosphate <=> 1-(5-Phospho-D-ribosyl)-ATP. 1-(5-Phospho-D-ribosyl)-ATP + Diphosphate <=> ATP + 5-Phospho-alpha-D-ribose 1-diphosphate (R01071, EC 2.4.2.17). Catalysed by ATP phosphoribosyltransferase: C1N62_06475.
2) 1-(5-Phospho-D-ribosyl)-ATP <=> Phosphoribosyl-AMP. 1-(5-Phospho-D-ribosyl)-ATP + H2O <=> Phosphoribosyl-AMP + Diphosphate (R04035, EC 3.6.1.31). Catalysed by phosphoribosyl-AMP cyclohydrolase / phosphoribosyl-ATP pyrophosphohydrolase: C1N62_06440.
3) Phosphoribosyl-AMP <=> 5-(5-Phospho-D-ribosylaminoformimino)-1-(5-phosphoribosyl)-imidazole-4-carboxamide. Phosphoribosyl-AMP + H2O <=> 5-(5-Phospho-D-ribosylaminoformimino)-1-(5-phosphoribosyl)-imidazole-4-carboxamide (R04037, EC 3.5.4.19). Catalysed by phosphoribosyl-AMP cyclohydrolase / phosphoribosyl-ATP pyrophosphohydrolase: C1N62_06440.
4) 5-(5-Phospho-D-ribosylaminoformimino)-1-(5-phosphoribosyl)-imidazole-4-carboxamide <=> N-(5'-Phospho-D-1'-ribulosylformimino)-5-amino-1-(5''-phospho-D-ribosyl)-4-imidazolecarboxamide (R04640, EC 5.3.1.16). Catalysed by phosphoribosylformimino-5-aminoimidazole carboxamide ribotide isomerase: hisA (C1N62_06450).
5) N-(5'-Phospho-D-1'-ribulosylformimino)-5-amino-1-(5''-phospho-D-ribosyl)-4-imidazolecarboxamide <=> D-erythro-1-(Imidazol-4-yl)glycerol 3-phosphate. N-(5'-Phospho-D-1'-ribulosylformimino)-5-amino-1-(5''-phospho-D-ribosyl)-4-imidazolecarboxamide + L-Glutamine <=> D-erythro-1-(Imidazol-4-yl)glycerol 3-phosphate + 1-(5'-Phosphoribosyl)-5-amino-4-imidazolecarboxamide + L-Glutamate (R04558, EC 4.3.2.10). Catalysed by imidazole glycerol-phosphate synthase subunit HisF: hisF (C1N62_06445); imidazole glycerol-phosphate synthase subunit HisH: hisH (C1N62_06455).
6) D-erythro-1-(Imidazol-4-yl)glycerol 3-phosphate <=> 3-(Imidazol-4-yl)-2-oxopropyl phosphate. D-erythro-1-(Imidazol-4-yl)glycerol 3-phosphate <=> 3-(Imidazol-4-yl)-2-oxopropyl phosphate + H2O (R03457, EC 4.2.1.19). Catalysed by imidazoleglycerol-phosphate dehydratase / histidinol-phosphatase: C1N62_06460.
7) 3-(Imidazol-4-yl)-2-oxopropyl phosphate <=> L-Histidinol phosphate. L-Histidinol phosphate + 2-Oxoglutarate <=> 3-(Imidazol-4-yl)-2-oxopropyl phosphate + L-Glutamate (R03243, EC 2.6.1.9). Catalysed by histidinol-phosphate aminotransferase: C1N62_06465, hisC (C1N62_22200).
8) L-Histidinol phosphate <=> L-Histidinol. L-Histidinol phosphate + H2O <=> L-Histidinol + Orthophosphate (R03013, EC 3.1.3.15). Catalysed by imidazoleglycerol-phosphate dehydratase / histidinol-phosphatase: C1N62_06460; histidinol-phosphatase: hisN (C1N62_18990).
9) L-Histidinol <=> L-Histidinal. L-Histidinol + NAD+ <=> L-Histidinal + NADH + H+ (R03012, EC 1.1.1.23). Catalysed by histidinol dehydrogenase: hisD (C1N62_06470), hisD (C1N62_22175).
10) L-Histidinal <=> L-Histidine. L-Histidinal + H2O + NAD+ <=> L-Histidine + NADH + H+ (R01163, EC 1.1.1.23). Catalysed by histidinol dehydrogenase: hisD.

## Reaction sequence 10
1) UDP-N-acetyl-alpha-D-glucosamine <=> UDP-3-O-(3-hydroxytetradecanoyl)-N-acetylglucosamine. (3R)-3-Hydroxytetradecanoyl-[acyl-carrier protein] + UDP-N-acetyl-alpha-D-glucosamine <=> Acyl-carrier protein + UDP-3-O-(3-hydroxytetradecanoyl)-N-acetylglucosamine (R04567, EC 2.3.1.129). Catalysed by UDP-N-acetylglucosamine acyltransferase: C1N62_03380.
2) UDP-3-O-(3-hydroxytetradecanoyl)-N-acetylglucosamine <=> UDP-3-O-(3-hydroxytetradecanoyl)-D-glucosamine. UDP-3-O-(3-hydroxytetradecanoyl)-N-acetylglucosamine + H2O <=> UDP-3-O-(3-hydroxytetradecanoyl)-D-glucosamine + Acetate (R04587, EC 3.5.1.108). Catalysed by UDP-3-O-[3-hydroxymyristoyl] N-acetylglucosamine deacetylase: lpxC (C1N62_14205).
3) UDP-3-O-(3-hydroxytetradecanoyl)-D-glucosamine <=> UDP-2,3-bis(3-hydroxytetradecanoyl)glucosamine. UDP-3-O-(3-hydroxytetradecanoyl)-D-glucosamine + (3R)-3-Hydroxytetradecanoyl-[acyl-carrier protein] <=> UDP-2,3-bis(3-hydroxytetradecanoyl)glucosamine + Acyl-carrier protein (R04550, EC 2.3.1.191). Catalysed by UDP-3-O-[3-hydroxymyristoyl] glucosamine N-acyltransferase: lpxD (C1N62_03370).
4) UDP-2,3-bis(3-hydroxytetradecanoyl)glucosamine <=> Lipid X. UDP-2,3-bis(3-hydroxytetradecanoyl)glucosamine + H2O <=> UMP + Lipid X (R04549, EC 3.6.1.54). Catalysed by UDP-2,3-diacylglucosamine hydrolase: lpxH (C1N62_12400).
5) UDP-2,3-bis(3-hydroxytetradecanoyl)glucosamine + Lipid X <=> Lipid A disaccharide. UDP-2,3-bis(3-hydroxytetradecanoyl)glucosamine + Lipid X <=> UDP + Lipid A disaccharide (R04606, EC 2.4.1.182). Catalysed by lipid-A-disaccharide synthase: C1N62_03385.
6) Lipid A disaccharide <=> 2,3,2'3'-Tetrakis(3-hydroxytetradecanoyl)-D-glucosaminyl-1,6-beta-D-glucosamine 1,4'-bisphosphate. ATP + Lipid A disaccharide <=> ADP + 2,3,2'3'-Tetrakis(3-hydroxytetradecanoyl)-D-glucosaminyl-1,6-beta-D-glucosamine 1,4'-bisphosphate (R04657, EC 2.7.1.130). Catalysed by tetraacyldisaccharide 4'-kinase: C1N62_10810.
7) 2,3,2'3'-Tetrakis(3-hydroxytetradecanoyl)-D-glucosaminyl-1,6-beta-D-glucosamine 1,4'-bisphosphate <=> 3-Deoxy-D-manno-octulosonyl-lipid IV(A). 2,3,2'3'-Tetrakis(3-hydroxytetradecanoyl)-D-glucosaminyl-1,6-beta-D-glucosamine 1,4'-bisphosphate + CMP-3-deoxy-D-manno-octulosonate <=> 3-Deoxy-D-manno-octulosonyl-lipid IV(A) + CMP (R04658, EC 2.4.99.12). Catalysed by 3-deoxy-D-manno-octulosonic-acid transferase: C1N62_17065.
8) 3-Deoxy-D-manno-octulosonyl-lipid IV(A) <=> KDO2-lipid IVA. 3-Deoxy-D-manno-octulosonyl-lipid IV(A) + CMP-3-deoxy-D-manno-octulosonate <=> KDO2-lipid IVA + CMP (R05074, EC 2.4.99.13). Catalysed by 3-deoxy-D-manno-octulosonic-acid transferase: C1N62_17065.
9) KDO2-lipid IVA <=> Lauroyl-KDO2-lipid IV(A). Dodecanoyl-[acyl-carrier protein] + KDO2-lipid IVA <=> Lauroyl-KDO2-lipid IV(A) + Acyl-carrier protein (R05146, EC 2.3.1.241). Catalysed by Kdo2-lipid IVA lauroyltransferase/acyltransferase: C1N62_10255, C1N62_21025.
10) Lauroyl-KDO2-lipid IV(A) <=> KDO2-lipid A. Tetradecanoyl-[acp] + Lauroyl-KDO2-lipid IV(A) <=> KDO2-lipid A + Acyl-carrier protein (R05075, EC 2.3.1.243). Catalysed by lauroyl-Kdo2-lipid IVA myristoyltransferase: msbB (C1N62_07650).

## Reaction sequence 11
1) alpha-D-Glucose <=> alpha-D-Glucose 6-phosphate. ATP + alpha-D-Glucose <=> ADP + alpha-D-Glucose 6-phosphate (R01786, EC 2.7.1.2). Catalysed by glucokinase: C1N62_04615; glucokinase: C1N62_19125.
2) alpha-D-Glucose 6-phosphate <=> D-Fructose 6-phosphate. Reaction R13199 (C1N62_15845, C1N62_14495, C1N62_14535, C1N62_14540), as in step 9 of reaction sequence 6.
3) D-Fructose 6-phosphate <=> D-Fructose 1,6-bisphosphate. ATP + D-Fructose 6-phosphate <=> ADP + D-Fructose 1,6-bisphosphate (R00756, EC 2.7.1.11). Catalysed by 6-phosphofructokinase 1: pfkA (C1N62_16930).
4) D-Fructose 1,6-bisphosphate <=> Glycerone phosphate + D-Glyceraldehyde 3-phosphate (R01068, EC 4.1.2.13). Catalysed by fructose-bisphosphate aldolase, class II: C1N62_02815, kbaY (C1N62_08745).
5) Glycerone phosphate <=> D-Glyceraldehyde 3-phosphate. D-Glyceraldehyde 3-phosphate <=> Glycerone phosphate (R01015, EC 5.3.1.1). Catalysed by triosephosphate isomerase (TIM): C1N62_16920.
6) D-Glyceraldehyde 3-phosphate <=> 3-Phospho-D-glyceroyl phosphate. D-Glyceraldehyde 3-phosphate + Orthophosphate + NAD+ <=> 3-Phospho-D-glyceroyl phosphate + NADH + H+ (R01061, EC 1.2.1.12). Catalysed by glyceraldehyde 3-phosphate dehydrogenase (phosphorylating): C1N62_07965.
7) 3-Phospho-D-glyceroyl phosphate <=> 3-Phospho-D-glycerate. ATP + 3-Phospho-D-glycerate <=> ADP + 3-Phospho-D-glyceroyl phosphate (R01512, EC 2.7.2.3). Catalysed by phosphoglycerate kinase: C1N62_02810.
8) 3-Phospho-D-glycerate <=> 2-Phospho-D-glycerate. 2-Phospho-D-glycerate <=> 3-Phospho-D-glycerate (R01518, EC 5.4.2.11, 5.4.2.12). Catalysed by 2,3-bisphosphoglycerate-dependent phosphoglycerate mutase: C1N62_11750; 2,3-bisphosphoglycerate-independent phosphoglycerate mutase: C1N62_16980; 2,3-bisphosphoglycerate-dependent phosphoglycerate mutase: C1N62_14700.
9) 2-Phospho-D-glycerate <=> Phosphoenolpyruvate. 2-Phospho-D-glycerate <=> Phosphoenolpyruvate + H2O (R00658, EC 4.2.1.11). Catalysed by enolase 1/2/3: C1N62_13895.
10) Phosphoenolpyruvate <=> Pyruvate. ATP + Pyruvate <=> ADP + Phosphoenolpyruvate (R00200, EC 2.7.1.40). Catalysed by pyruvate kinase: pyk (C1N62_07675), C1N62_09370.

## Reaction sequence 12
1) L-Aspartate <=> 4-Phospho-L-aspartate. ATP + L-Aspartate <=> ADP + 4-Phospho-L-aspartate (R00480, EC 2.7.2.4). Catalysed by aspartate kinase: C1N62_15850; bifunctional aspartokinase / homoserine dehydrogenase 1: C1N62_14670; bifunctional aspartokinase / homoserine dehydrogenase 2: metL (C1N62_16825).
2) 4-Phospho-L-aspartate <=> L-Aspartate 4-semialdehyde. L-Aspartate 4-semialdehyde + Orthophosphate + NADP+ <=> 4-Phospho-L-aspartate + NADPH + H+ (R02291, EC 1.2.1.11). Catalysed by aspartate-semialdehyde dehydrogenase: asd (C1N62_00805).
3) L-Aspartate 4-semialdehyde <=> (2S,4S)-4-Hydroxy-2,3,4,5-tetrahydrodipicolinate. L-Aspartate 4-semialdehyde + Pyruvate <=> (2S,4S)-4-Hydroxy-2,3,4,5-tetrahydrodipicolinate + H2O (R10147, EC 4.3.3.7). Catalysed by 4-hydroxy-tetrahydrodipicolinate synthase: C1N62_04230, dapA (C1N62_09220), C1N62_18890.
4) (2S,4S)-4-Hydroxy-2,3,4,5-tetrahydrodipicolinate <=> 2,3,4,5-Tetrahydrodipicolinate. 2,3,4,5-Tetrahydrodipicolinate + NAD+ + H2O <=> (2S,4S)-4-Hydroxy-2,3,4,5-tetrahydrodipicolinate + NADH + H+ (R04198, EC 1.17.1.8). Catalysed by 4-hydroxy-tetrahydrodipicolinate reductase: C1N62_14500. Alternatively: 2,3,4,5-Tetrahydrodipicolinate + NADP+ + H2O <=> (2S,4S)-4-Hydroxy-2,3,4,5-tetrahydrodipicolinate + NADPH + H+ (R04199, EC 1.17.1.8). Catalysed by 4-hydroxy-tetrahydrodipicolinate reductase: C1N62_14500.
5) 2,3,4,5-Tetrahydrodipicolinate <=> N-Succinyl-2-L-amino-6-oxoheptanedioate. Succinyl-CoA + 2,3,4,5-Tetrahydrodipicolinate + H2O <=> CoA + N-Succinyl-2-L-amino-6-oxoheptanedioate (R04365, EC 2.3.1.117). Catalysed by 2,3,4,5-tetrahydropyridine-2,6-dicarboxylate N-succinyltransferase: dapD (C1N62_03305).
6) N-Succinyl-2-L-amino-6-oxoheptanedioate <=> N-Succinyl-LL-2,6-diaminoheptanedioate. N-Succinyl-LL-2,6-diaminoheptanedioate + 2-Oxoglutarate <=> N-Succinyl-2-L-amino-6-oxoheptanedioate + L-Glutamate (R04475, EC 2.6.1.17). Catalysed by acetylornithine/N-succinyldiaminopimelate aminotransferase: C1N62_01145.
7) N-Succinyl-LL-2,6-diaminoheptanedioate <=> LL-2,6-Diaminoheptanedioate. N-Succinyl-LL-2,6-diaminoheptanedioate + H2O <=> Succinate + LL-2,6-Diaminoheptanedioate (R02734, EC 3.5.1.18). Catalysed by succinyl-diaminopimelate desuccinylase: C1N62_04265.
8) LL-2,6-Diaminoheptanedioate <=> meso-2,6-Diaminoheptanedioate (R02735, EC 5.1.1.7). Catalysed by diaminopimelate epimerase: C1N62_16485.
9) meso-2,6-Diaminoheptanedioate <=> L-Lysine. meso-2,6-Diaminoheptanedioate <=> L-Lysine + CO2 (R00451, EC 4.1.1.20). Catalysed by diaminopimelate decarboxylase: C1N62_03060.

## Reaction sequence 13 (genes listed for only part of it)
1) L-Aspartate <=> 4-Phospho-L-aspartate. Reaction R00480 (C1N62_15850, C1N62_14670, metL), as in step 1 of reaction sequence 12.
2) 4-Phospho-L-aspartate <=> L-Aspartate 4-semialdehyde. Reaction R02291 (asd), as in step 2 of reaction sequence 12.
3) L-Aspartate 4-semialdehyde <=> L-Homoserine. L-Homoserine + NAD+ <=> L-Aspartate 4-semialdehyde + NADH + H+ (R01773, EC 1.1.1.3). Catalysed by bifunctional aspartokinase / homoserine dehydrogenase 1: C1N62_14670; bifunctional aspartokinase / homoserine dehydrogenase 2: metL. Alternatively: L-Homoserine + NADP+ <=> L-Aspartate 4-semialdehyde + NADPH + H+ (R01775, EC 1.1.1.3). Catalysed by bifunctional aspartokinase / homoserine dehydrogenase 1: C1N62_14670; bifunctional aspartokinase / homoserine dehydrogenase 2: metL.
4) L-Homoserine <=> O-Succinyl-L-homoserine. Succinyl-CoA + L-Homoserine <=> CoA + O-Succinyl-L-homoserine (R01777, EC 2.3.1.46). Catalysed by homoserine O-acetyltransferase/O-succinyltransferase: C1N62_05555; homoserine O-succinyltransferase/O-acetyltransferase: C1N62_15890.
5) O-Succinyl-L-homoserine <=> L-Cystathionine. O-Succinyl-L-homoserine + L-Cysteine <=> L-Cystathionine + Succinate (R03260, EC 2.5.1.48). Catalysed by cystathionine gamma-synthase: C1N62_16830.
6) From the product of step 3: L-Homoserine <=> O-Phospho-L-homoserine. ATP + L-Homoserine <=> ADP + O-Phospho-L-homoserine (R01771, EC 2.7.1.39). Catalysed by homoserine kinase: C1N62_14665.
7) O-Phospho-L-homoserine <=> L-Cystathionine. Reaction R13363. No gene is listed for this step.
8) L-Cystathionine <=> L-Homocysteine. L-Cystathionine + H2O <=> L-Homocysteine + Ammonia + Pyruvate (R01286, EC 4.4.1.13). Catalysed by cysteine-S-conjugate beta-lyase: C1N62_02515; cysteine-S-conjugate beta-lyase: C1N62_07560, C1N62_08590.
9) L-Homocysteine <=> L-Methionine. 5-Methyltetrahydrofolate + L-Homocysteine <=> Tetrahydrofolate + L-Methionine (R00946, EC 2.1.1.13). Catalysed by 5-methyltetrahydrofolate--homocysteine methyltransferase: C1N62_15865. Alternatively: 5-Methyltetrahydropteroyltri-L-glutamate + L-Homocysteine <=> Tetrahydropteroyltri-L-glutamate + L-Methionine (R04405, EC 2.1.1.14). Catalysed by 5-methyltetrahydropteroyltriglutamate--homocysteine methyltransferase: C1N62_16245, C1N62_18440.

## Reaction sequence 14
1) Malonyl-[acyl-carrier protein] <=> Malonyl-[acp] methyl ester. S-Adenosyl-L-methionine + Malonyl-[acyl-carrier protein] <=> S-Adenosyl-L-homocysteine + Malonyl-[acp] methyl ester (R09543, EC 2.1.1.197). Catalysed by malonyl-CoA O-methyltransferase: bioC (C1N62_11655).
2) Malonyl-[acp] methyl ester <=> 3-Ketoglutaryl-[acp] methyl ester. Malonyl-[acp] methyl ester + Malonyl-[acyl-carrier protein] <=> 3-Ketoglutaryl-[acp] methyl ester + CO2 + Acyl-carrier protein (R10115, EC 2.3.1.179, 2.3.1.41). Catalysed by 3-oxoacyl-[acyl-carrier-protein] synthase I: C1N62_04790; 3-oxoacyl-[acyl-carrier-protein] synthase II: fabF, C1N62_10145.
3) 3-Ketoglutaryl-[acp] methyl ester <=> 3-Hydroxyglutaryl-[acp] methyl ester. 3-Ketoglutaryl-[acp] methyl ester + NADPH + H+ <=> 3-Hydroxyglutaryl-[acp] methyl ester + NADP+ (R10116, EC 1.1.1.100). Catalysed by 3-oxoacyl-[acyl-carrier protein] reductase: C1N62_10155, C1N62_13130, C1N62_17730.
4) 3-Hydroxyglutaryl-[acp] methyl ester <=> Enoylglutaryl-[acp] methyl ester. 3-Hydroxyglutaryl-[acp] methyl ester <=> Enoylglutaryl-[acp] methyl ester + H2O (R10117, EC 4.2.1.59). Catalysed by 3-hydroxyacyl-[acyl-carrier-protein] dehydratase: fabZ.
5) Enoylglutaryl-[acp] methyl ester <=> Glutaryl-[acp] methyl ester. Enoylglutaryl-[acp] methyl ester + NADPH + H+ <=> Glutaryl-[acp] methyl ester + NADP+ (R10118, EC 1.3.1.10). Catalysed by enoyl-[acyl-carrier protein] reductase I: fabI.
6) Glutaryl-[acp] methyl ester <=> 3-Ketopimeloyl-[acp] methyl ester. Glutaryl-[acp] methyl ester + Malonyl-[acyl-carrier protein] <=> 3-Ketopimeloyl-[acp] methyl ester + CO2 + Acyl-carrier protein (R10119, EC 2.3.1.179, 2.3.1.41). Catalysed by 3-oxoacyl-[acyl-carrier-protein] synthase I: C1N62_04790; 3-oxoacyl-[acyl-carrier-protein] synthase II: fabF, C1N62_10145.
7) 3-Ketopimeloyl-[acp] methyl ester <=> 3-Hydroxypimeloyl-[acp] methyl ester. 3-Ketopimeloyl-[acp] methyl ester + NADPH + H+ <=> 3-Hydroxypimeloyl-[acp] methyl ester + NADP+ (R10120, EC 1.1.1.100). Catalysed by 3-oxoacyl-[acyl-carrier protein] reductase: C1N62_10155, C1N62_13130, C1N62_17730.
8) 3-Hydroxypimeloyl-[acp] methyl ester <=> Enoylpimeloyl-[acp] methyl ester. 3-Hydroxypimeloyl-[acp] methyl ester <=> Enoylpimeloyl-[acp] methyl ester + H2O (R10121, EC 4.2.1.59). Catalysed by 3-hydroxyacyl-[acyl-carrier-protein] dehydratase: fabZ.
9) Enoylpimeloyl-[acp] methyl ester <=> Pimeloyl-[acyl-carrier protein] methyl ester. Enoylpimeloyl-[acp] methyl ester + NADPH + H+ <=> Pimeloyl-[acyl-carrier protein] methyl ester + NADP+ (R10122, EC 1.3.1.10). Catalysed by enoyl-[acyl-carrier protein] reductase I: fabI.
10) Pimeloyl-[acyl-carrier protein] methyl ester <=> Pimeloyl-[acyl-carrier protein]. Pimeloyl-[acyl-carrier protein] methyl ester + H2O <=> Pimeloyl-[acyl-carrier protein] + Methanol (R09725, EC 3.1.1.85). Catalysed by pimeloyl-[acyl-carrier protein] methyl ester esterase: bioH (C1N62_00920).

## Reaction sequence 15
1) GTP <=> 2,5-Diamino-6-(5-phospho-D-ribosylamino)pyrimidin-4(3H)-one. GTP + 4 H2O <=> Formate + 2,5-Diamino-6-(5-phospho-D-ribosylamino)pyrimidin-4(3H)-one + 2 Orthophosphate (R00425, EC 3.5.4.25). Catalysed by GTP cyclohydrolase II: ribA (C1N62_08860).
2) 2,5-Diamino-6-(5-phospho-D-ribosylamino)pyrimidin-4(3H)-one <=> 5-Amino-6-(5'-phosphoribosylamino)uracil. 2,5-Diamino-6-(5-phospho-D-ribosylamino)pyrimidin-4(3H)-one + H2O <=> 5-Amino-6-(5'-phosphoribosylamino)uracil + Ammonia (R03459, EC 3.5.4.26). Catalysed by diaminohydroxyphosphoribosylaminopyrimidine deaminase / 5-amino-6-(5-phosphoribosylamino)uracil reductase: C1N62_12905.
3) 5-Amino-6-(5'-phosphoribosylamino)uracil <=> 5-Amino-6-(5'-phospho-D-ribitylamino)uracil. 5-Amino-6-(5'-phospho-D-ribitylamino)uracil + NADP+ <=> 5-Amino-6-(5'-phosphoribosylamino)uracil + NADPH + H+ (R03458, EC 1.1.1.193). Catalysed by diaminohydroxyphosphoribosylaminopyrimidine deaminase / 5-amino-6-(5-phosphoribosylamino)uracil reductase: C1N62_12905.
4) 5-Amino-6-(5'-phospho-D-ribitylamino)uracil <=> 5-Amino-6-(1-D-ribitylamino)uracil. 5-Amino-6-(5'-phospho-D-ribitylamino)uracil + H2O <=> 5-Amino-6-(1-D-ribitylamino)uracil + Orthophosphate (R07280, EC 3.1.3.104). Catalysed by FMN hydrolase / 5-amino-6-(5-phospho-D-ribitylamino)uracil phosphatase: C1N62_16470.
5) New starting compound: D-Ribulose 5-phosphate <=> L-3,4-Dihydroxybutan-2-one 4-phosphate. D-Ribulose 5-phosphate <=> L-3,4-Dihydroxybutan-2-one 4-phosphate + Formate (R07281, EC 4.1.99.12). Catalysed by 3,4-dihydroxy 2-butanone 4-phosphate synthase: ribB (C1N62_02405).

The pathway described above: Metabolic pathways - Nissabacter sp. SGAir0207
KEGG pathway nig01100
